Cysteine Metabolism in an organism or community that the file does not name
Subsystem of SRR9274656.asm1 (Gibbons-Lab/2021_microbiome_course_data), a genome-scale metabolic model of an organism or community that the file does not name. It holds 16 reactions and 23 genes.
The model file names no subsystems; reactions are grouped by the subsystem or pathway that their identifiers have in BiGG, VMH, KEGG or MetaCyc, so a group may be only a fragment of its pathway.

1. 3-sulfino-alanine transaminase (irreversible) (3SALATAi), EC 2.6.1.1
   3-Sulfino-L-alanine + 2-Oxoglutarate + H+ <-> 3-Sulfinopyruvate + L-Glutamate  (cytosol)
   Genes: k141_30_577 or k141_33_106

2. Alanyl aminopeptidase (cys-gly) (AMPTASECG), EC 3.4.11.1, 3.4.11.2, 3.4.11.23, 3.4.13.-, 3.4.13.18
   Cys Gly + H2O -> L-Cysteine + Glycine  (cytosol)
   Genes: k141_19_72 or k141_20_243 or k141_40_65 or (k141_10_42 and k141_17_51)

3. Cysteine Desulfhydrase (CYSDS), EC 4.4.1.1, 4.4.1.28, 4.4.1.8
   L-Cysteine + H2O -> Hydrogen sulfide + Ammonium + Pyruvate  (cytosol)
   Genes: k141_20_223 or k141_41_5 or k141_41_98 or k141_6_19

4. Cysteine synthase (CYSS), EC 2.5.1.47, 2.5.1.65
   O-Acetyl-L-serine + Hydrogen sulfide -> Acetate + L-Cysteine + H+  (cytosol)
   Genes: k141_19_192 or k141_30_72 or k141_41_5

5. Cysteine transaminase (CYSTA), EC 2.6.1.1, 2.6.1.3
   2-Oxoglutarate + L-Cysteine -> L-Glutamate + Mercaptopyruvate  (cytosol)
   Genes: k141_30_577 or k141_33_106

6. Cysteine synthase (CYSS_2), EC 2.5.1.47, 2.5.1.65
   O-Acetyl-L-serine + Hydrogen sulfide -> Acetate + L-Cysteine + H+  (cytosol)
   Genes: k141_30_72

7. ASPA2
   3-Sulfino-L-alanine + 2-Oxoglutarate + H+ -> 3-Sulfinopyruvate + L-Glutamate  (cytosol)
   Genes: k141_30_577

8. Sulfate adenyltransferase (SADT2), EC 2.7.7.4
   ATP + GTP + H2O + Sulfate -> Adenosine 5'-phosphosulfate + GDP + Phosphate + Diphosphate  (cytosol)
   Genes: k141_41_179 and k141_41_180

9. Adenylyl-sulfate kinase (ADSK), EC 2.7.1.25
   Adenosine 5'-phosphosulfate + ATP -> ADP + H+ + 3'-Phosphoadenylyl sulfate  (cytosol)
   Genes: k141_41_178 or k141_41_180 or (k141_41_179 and k141_41_180)

10. Phosphoadenylyl-sulfate reductase (thioredoxin) (PAPSR), EC 1.8.4.8
   3'-Phosphoadenylyl sulfate + Reduced thioredoxin -> 2 H+ + Adenosine 3',5'-bisphosphate + Sulfite + Oxidized thioredoxin  (cytosol)
   Genes: k141_25_15 or k141_28_395 or k141_41_107

11. 3',5'-bisphosphate nucleotidase (BPNT), EC 3.1.3.7, 3.1.3.97
   H2O + Adenosine 3',5'-bisphosphate -> AMP + Phosphate  (cytosol)
   Genes: k141_41_176

12. Sulfite reductase (NADPH2) (SULR), EC 1.8.1.2
   5 H+ + 3 NADPH + Sulfite -> 3 H2O + Hydrogen sulfide + 3 NADP+  (cytosol)
   Genes: k141_19_151 or k141_36_280

13. Serine O-acetyltransferase (SERAT), EC 2.3.1.30
   Acetyl-CoA + L-Serine <-> O-Acetyl-L-serine + CoA  (cytosol)
   Genes: k141_30_71

14. Cysteine synthase  Thiosulfate (AHSERL4), EC 2.5.1.47, 2.5.1.49, 4.2.99.8
   O-Acetyl-L-serine + Reduced thioredoxin + Thiosulfate -> Acetate + L-Cysteine + H+ + Sulfite + Oxidized thioredoxin  (cytosol)
   Genes: k141_30_72 or k141_41_5

15. O-acetyl-L-serine sulfhydrylase (SLCYSS), EC 2.5.1.47
   O-Acetyl-L-serine + Thiosulfate -> Acetate + S-Sulfo-L-cysteine  (cytosol)
   Genes: k141_20_223 or k141_30_72

16. S-sulfo-L-cysteine sulfite lyase (SCYSSL)
   2 Reduced glutathione + S-Sulfo-L-cysteine -> L-Cysteine + Oxidized glutathione + H+ + Sulfite  (cytosol)